Lysine metabolism in Salmonella enterica subsp enterica serovar Enteritidis str 629163
Subsystem of AGORA2 Salmonella enterica subsp enterica serovar Enteritidis str 629163, a genome-scale metabolic model of Salmonella enterica subsp enterica serovar Enteritidis str 629163, version 2.01. It holds 22 reactions and 25 genes.

1. 2-oxodipate:lipoamide 2-oxidoreductase(decarboxylating and acceptor-succinylating)
   2-oxoadipate(2-) + CoA + NAD+ → CO2 + glutaryl-CoA(5-) + NADH  (cytosol)
   Genes: WP_000972965.1

2. Lysine biosynthesis AAA pathway 2/AcetylCoA to Lysine
   N2-Acetyl-L-aminoadipyl-delta-phosphate + NADPH → N2-Acetyl-L-aminoadipate semialdehyde + NADP+ + phosphate  (cytosol)
   Genes: WP_000799940.1 or WP_001289141.1 or SEEE9163_RS38860

3. N2-(D-1-carboxylethyl)-L-lysine:NADP+ oxidoreductase (L-lysine-forming)
   H2O + Lysopine + NADP+ ⇌ H+ + L-lysine + NADPH + Pyruvate  (cytosol)
   Genes: SEEE9163_RS31225 or WP_000412192.1

4. Lysine 2,3-aminomutase (EC 5.4.3.2)
   L-lysine ⇌ (3S)-3,6-Diaminohexanoate  (cytosol)
   Genes: SEEE9163_RS30005

5. lysine decarboxylase, EC 4.1.1.18
   H+ + L-lysine → 1,5-Diaminopentane + CO2  (cytosol)
   Genes: (WP_000978691.1 or WP_001278580.1) or SEEE9163_RS26080 or SEEE9163_RS34335

6. Cadaverine aminotranferase
   1,5-Diaminopentane + 2-Oxoglutarate → L-glutamate + H2O + H+ + Piperideine  (cytosol)

7. 5-aminopentanoate:2-oxoglutarate aminotransferase, EC 2.6.1.48
   5-Aminopentanoate + 2-Oxoglutarate ⇌ L-glutamate + 5-Oxopentanoate  (cytosol)

8. succinyldiaminopimelate transaminase, EC 2.6.1.17
   2-Oxoglutarate + N-Succinyl-LL-2,6-diaminoheptanedioate ⇌ L-glutamate + N-Succinyl-2-L-amino-6-oxoheptanedioate  (cytosol)
   Genes: 891414.3.3192_8.peg

9. glutarate-semialdehyde:NAD+ oxidoreductase, EC 1.2.1.20
   H2O + NAD+ + 5-Oxopentanoate ⇌ Glutarate + 2 H+ + NADH  (cytosol)

10. glutaryl-CoA synthetase, EC 6.2.1.6
   ATP + CoA + Glutarate → ADP + glutaryl-CoA(5-) + phosphate  (cytosol)

11. Piperideine dehydrogenase, EC 1.5.1
   2 H2O + NAD+ + Piperideine → 5-Aminopentanoate + H+ + NADH  (cytosol)

12. Lysine racemase
   L-lysine ⇌ D-lysine  (cytosol)
   Genes: SEEE9163_RS40220 or SEEE9163_RS25070

13. D-2,6-Diaminohexanoic acid 5,6-aminomutase
   D-lysine ⇌ 2,5-Diaminohexanoate  (cytosol)
   Genes: WP_000045262.1

14. 4-hydroxy-tetrahydrodipicolinate synthase
   L-Aspartate 4-semialdehyde + Pyruvate ⇌ 4-hydroxy-tetrahydrodipicolinate + H2O + H+  (cytosol)
   Genes: 891414.3.310.peg

15. 4-hydroxy-tetrahydrodipicolinate reductase
   4-hydroxy-tetrahydrodipicolinate + H+ + NADH ⇌ H2O + NAD+ + 2,3,4,5-Tetrahydrodipicolinate  (cytosol)
   Genes: 891414.3.1974.peg

16. tetrahydrodipicolinate succinylase, EC 2.3.1.117
   H2O + Succinyl-CoA + 2,3,4,5-Tetrahydrodipicolinate → CoA + N-Succinyl-2-L-amino-6-oxoheptanedioate  (cytosol)
   Genes: 891414.3.2140.peg

17. N-acetyl-L,L-diaminopimelate deacetylase, EC 3.5.1.47
   H2O + N6-Acetyl-LL-2,6-diaminoheptanedioate ⇌ LL-2,6-Diaminoheptanedioate + Acetate  (cytosol)
   Genes: 891414.3.119_17.peg

18. diaminopimelate epimerase, EC 5.1.1.7
   LL-2,6-Diaminoheptanedioate ⇌ meso-2,6-Diaminoheptanedioate  (cytosol)
   Genes: SEEE9163_RS24895 or WP_001160671.1

19. diaminopimelate decarboxylase, EC 4.1.1.20
   meso-2,6-Diaminoheptanedioate + H+ → CO2 + L-lysine  (cytosol)
   Genes: 891414.3.1041_21.peg or 891414.3.3382_21.peg

20. HMR 6975, EC 2.1.1.43
   S-Adenosyl-L-methionine + Peptidyl-L-lysine → Protein N6-Methyl-L-Lysine + S-Adenosyl-L-homocysteine  (cytosol)
   Genes: SEEE9163_RS39655

21. S-Adenosyl-L-Methionine:Cytochrome-C-L-Lysine N6-Methyltransferase, EC 2.1.1.43
   Protein N6-Methyl-L-Lysine + S-Adenosyl-L-methionine → Protein N6,N6-dimethyl-L-lysine + S-Adenosyl-L-homocysteine  (cytosol)
   Genes: SEEE9163_RS39655

22. succinyl-diaminopimelate desuccinylase, EC 3.5.1.18
   H2O + N-Succinyl-LL-2,6-diaminoheptanedioate → LL-2,6-Diaminoheptanedioate + Succinate  (cytosol)
   Genes: 891414.3.304.peg

Genes: WP_000972965.1, 891414.3.1974.peg, 891414.3.310.peg, WP_000799940.1, WP_001289141.1, SEEE9163_RS38860, SEEE9163_RS31225, WP_000412192.1, WP_000045262.1, 891414.3.119_17.peg, 891414.3.1041_21.peg, 891414.3.3382_21.peg, SEEE9163_RS24895, WP_001160671.1, SEEE9163_RS39655, SEEE9163_RS30005, WP_000978691.1, WP_001278580.1, SEEE9163_RS26080, SEEE9163_RS34335, SEEE9163_RS40220, SEEE9163_RS25070, 891414.3.304.peg, 891414.3.3192_8.peg, 891414.3.2140.peg